ME_matrix_GlcAer_WT (opencobra/cobratoolbox): Reactions with no subsystem (part 409 of 494)
Organism: an organism or community that the file does not name
61636 reactions.

- 7 RF1_mono + 7 RF3_mono.GDP + 7 Rrf_mono + rib_70_elo2_b0860_7_cplx <-> tl_term_b0860_7_rib_cplx. tl_term_b0860_7_rib1, no gene assigned.
- 7 GTP C10H12N5O14P3 + 14 H2O + tl_term_b0860_7_rib_cplx -> 7 EF-G.GDP + 7 EF-Tu.GDP + 7 RF1_mono_inact + 7 RF3_mono.GDP_inact + 7 Rrf_mono_inact + 7 b0860 [aa] + b0860_mRNA_2 + 7 GDP C10H12N5O11P2 + 7 gln1_tRNA + 21 H+ + 21 Phosphate + 7 rib_70. tl_term_b0860_7_rib2, no gene assigned.
- 7 RF2_mono + 7 RF3_mono.GDP + 7 Rrf_mono + rib_70_elo2_b0860_7_cplx <-> tl_term_b0860_7_rib_cplx2. tl_term_b0860_7_rib_RF2_1, no gene assigned.
- 7 GTP C10H12N5O14P3 + 14 H2O + tl_term_b0860_7_rib_cplx2 -> 7 EF-G.GDP + 7 EF-Tu.GDP + 7 RF2_mono_inact + 7 RF3_mono.GDP_inact + 7 Rrf_mono_inact + 7 b0860 [aa] + b0860_mRNA_2 + 7 GDP C10H12N5O11P2 + 7 gln1_tRNA + 21 H+ + 21 Phosphate + 7 rib_70. tl_term_b0860_7_rib_RF2_2, no gene assigned.
- 13 RF1_mono + 13 RF3_mono.GDP + 13 Rrf_mono + rib_70_elo2_b0861_13_cplx <-> tl_term_b0861_13_rib_cplx. tl_term_b0861_13_rib1, no gene assigned.
- 13 GTP C10H12N5O14P3 + 26 H2O + tl_term_b0861_13_rib_cplx -> 13 EF-G.GDP + 13 EF-Tu.GDP + 13 RF1_mono_inact + 13 RF3_mono.GDP_inact + 13 Rrf_mono_inact + 13 asn1_tRNA + 13 b0861 [aa] + b0861_mRNA_2 + 13 GDP C10H12N5O11P2 + 39 H+ + 39 Phosphate + 13 rib_70. tl_term_b0861_13_rib2, no gene assigned.
- b0861_mRNA_2 -> b0861_mRNA_1 + b0861_min_slack + b0861_max_slack. b0861_CONV2, no gene assigned.
- 13 RF2_mono + 13 RF3_mono.GDP + 13 Rrf_mono + rib_70_elo2_b0861_13_cplx <-> tl_term_b0861_13_rib_cplx2. tl_term_b0861_13_rib_RF2_1, no gene assigned.
- 13 GTP C10H12N5O14P3 + 26 H2O + tl_term_b0861_13_rib_cplx2 -> 13 EF-G.GDP + 13 EF-Tu.GDP + 13 RF2_mono_inact + 13 RF3_mono.GDP_inact + 13 Rrf_mono_inact + 13 asn1_tRNA + 13 b0861 [aa] + b0861_mRNA_2 + 13 GDP C10H12N5O11P2 + 39 H+ + 39 Phosphate + 13 rib_70. tl_term_b0861_13_rib_RF2_2, no gene assigned.
- RF1_mono + RF3_mono.GDP + Rrf_mono + rib_70_elo2_b0861_1_cplx <-> tl_term_b0861_1_rib_cplx. tl_term_b0861_1_rib1, no gene assigned.
- GTP C10H12N5O14P3 + 2 H2O + tl_term_b0861_1_rib_cplx -> EF-G.GDP + EF-Tu.GDP + RF1_mono_inact + RF3_mono.GDP_inact + Rrf_mono_inact + asn1_tRNA + b0861 [aa] + b0861_mRNA_2 + GDP C10H12N5O11P2 + 3 H+ + 3 Phosphate + rib_70. tl_term_b0861_1_rib2, no gene assigned.
- RF2_mono + RF3_mono.GDP + Rrf_mono + rib_70_elo2_b0861_1_cplx <-> tl_term_b0861_1_rib_cplx2. tl_term_b0861_1_rib_RF2_1, no gene assigned.
- GTP C10H12N5O14P3 + 2 H2O + tl_term_b0861_1_rib_cplx2 -> EF-G.GDP + EF-Tu.GDP + RF2_mono_inact + RF3_mono.GDP_inact + Rrf_mono_inact + asn1_tRNA + b0861 [aa] + b0861_mRNA_2 + GDP C10H12N5O11P2 + 3 H+ + 3 Phosphate + rib_70. tl_term_b0861_1_rib_RF2_2, no gene assigned.
- 6 RF1_mono + 6 RF3_mono.GDP + 6 Rrf_mono + rib_70_elo2_b0861_6_cplx <-> tl_term_b0861_6_rib_cplx. tl_term_b0861_6_rib1, no gene assigned.
- 6 GTP C10H12N5O14P3 + 12 H2O + tl_term_b0861_6_rib_cplx -> 6 EF-G.GDP + 6 EF-Tu.GDP + 6 RF1_mono_inact + 6 RF3_mono.GDP_inact + 6 Rrf_mono_inact + 6 asn1_tRNA + 6 b0861 [aa] + b0861_mRNA_2 + 6 GDP C10H12N5O11P2 + 18 H+ + 18 Phosphate + 6 rib_70. tl_term_b0861_6_rib2, no gene assigned.
- 6 RF2_mono + 6 RF3_mono.GDP + 6 Rrf_mono + rib_70_elo2_b0861_6_cplx <-> tl_term_b0861_6_rib_cplx2. tl_term_b0861_6_rib_RF2_1, no gene assigned.
- 6 GTP C10H12N5O14P3 + 12 H2O + tl_term_b0861_6_rib_cplx2 -> 6 EF-G.GDP + 6 EF-Tu.GDP + 6 RF2_mono_inact + 6 RF3_mono.GDP_inact + 6 Rrf_mono_inact + 6 asn1_tRNA + 6 b0861 [aa] + b0861_mRNA_2 + 6 GDP C10H12N5O11P2 + 18 H+ + 18 Phosphate + 6 rib_70. tl_term_b0861_6_rib_RF2_2, no gene assigned.
- 14 RF1_mono + 14 RF3_mono.GDP + 14 Rrf_mono + rib_70_elo2_b0862_14_cplx <-> tl_term_b0862_14_rib_cplx. tl_term_b0862_14_rib1, no gene assigned.
- 14 GTP C10H12N5O14P3 + 28 H2O + tl_term_b0862_14_rib_cplx -> 14 EF-G.GDP + 14 EF-Tu.GDP + 14 RF1_mono_inact + 14 RF3_mono.GDP_inact + 14 Rrf_mono_inact + 14 b0862 [aa] + b0862_mRNA_2 + 14 GDP C10H12N5O11P2 + 42 H+ + 42 Phosphate + 14 rib_70 + 14 serV_tRNA. tl_term_b0862_14_rib2, no gene assigned.
- b0862_mRNA_2 -> b0862_mRNA_1 + b0862_min_slack + b0862_max_slack. b0862_CONV2, no gene assigned.
- 14 RF2_mono + 14 RF3_mono.GDP + 14 Rrf_mono + rib_70_elo2_b0862_14_cplx <-> tl_term_b0862_14_rib_cplx2. tl_term_b0862_14_rib_RF2_1, no gene assigned.
- 14 GTP C10H12N5O14P3 + 28 H2O + tl_term_b0862_14_rib_cplx2 -> 14 EF-G.GDP + 14 EF-Tu.GDP + 14 RF2_mono_inact + 14 RF3_mono.GDP_inact + 14 Rrf_mono_inact + 14 b0862 [aa] + b0862_mRNA_2 + 14 GDP C10H12N5O11P2 + 42 H+ + 42 Phosphate + 14 rib_70 + 14 serV_tRNA. tl_term_b0862_14_rib_RF2_2, no gene assigned.
- RF1_mono + RF3_mono.GDP + Rrf_mono + rib_70_elo2_b0862_1_cplx <-> tl_term_b0862_1_rib_cplx. tl_term_b0862_1_rib1, no gene assigned.
- GTP C10H12N5O14P3 + 2 H2O + tl_term_b0862_1_rib_cplx -> EF-G.GDP + EF-Tu.GDP + RF1_mono_inact + RF3_mono.GDP_inact + Rrf_mono_inact + b0862 [aa] + b0862_mRNA_2 + GDP C10H12N5O11P2 + 3 H+ + 3 Phosphate + rib_70 + serV_tRNA. tl_term_b0862_1_rib2, no gene assigned.
- RF2_mono + RF3_mono.GDP + Rrf_mono + rib_70_elo2_b0862_1_cplx <-> tl_term_b0862_1_rib_cplx2. tl_term_b0862_1_rib_RF2_1, no gene assigned.
- GTP C10H12N5O14P3 + 2 H2O + tl_term_b0862_1_rib_cplx2 -> EF-G.GDP + EF-Tu.GDP + RF2_mono_inact + RF3_mono.GDP_inact + Rrf_mono_inact + b0862 [aa] + b0862_mRNA_2 + GDP C10H12N5O11P2 + 3 H+ + 3 Phosphate + rib_70 + serV_tRNA. tl_term_b0862_1_rib_RF2_2, no gene assigned.
- 7 RF1_mono + 7 RF3_mono.GDP + 7 Rrf_mono + rib_70_elo2_b0862_7_cplx <-> tl_term_b0862_7_rib_cplx. tl_term_b0862_7_rib1, no gene assigned.
- 7 GTP C10H12N5O14P3 + 14 H2O + tl_term_b0862_7_rib_cplx -> 7 EF-G.GDP + 7 EF-Tu.GDP + 7 RF1_mono_inact + 7 RF3_mono.GDP_inact + 7 Rrf_mono_inact + 7 b0862 [aa] + b0862_mRNA_2 + 7 GDP C10H12N5O11P2 + 21 H+ + 21 Phosphate + 7 rib_70 + 7 serV_tRNA. tl_term_b0862_7_rib2, no gene assigned.
- 7 RF2_mono + 7 RF3_mono.GDP + 7 Rrf_mono + rib_70_elo2_b0862_7_cplx <-> tl_term_b0862_7_rib_cplx2. tl_term_b0862_7_rib_RF2_1, no gene assigned.
- 7 GTP C10H12N5O14P3 + 14 H2O + tl_term_b0862_7_rib_cplx2 -> 7 EF-G.GDP + 7 EF-Tu.GDP + 7 RF2_mono_inact + 7 RF3_mono.GDP_inact + 7 Rrf_mono_inact + 7 b0862 [aa] + b0862_mRNA_2 + 7 GDP C10H12N5O11P2 + 21 H+ + 21 Phosphate + 7 rib_70 + 7 serV_tRNA. tl_term_b0862_7_rib_RF2_2, no gene assigned.
- 14 RF1_mono + 14 RF3_mono.GDP + 14 Rrf_mono + rib_70_elo2_b0863_14_cplx <-> tl_term_b0863_14_rib_cplx. tl_term_b0863_14_rib1, no gene assigned.
- 14 GTP C10H12N5O14P3 + 28 H2O + tl_term_b0863_14_rib_cplx -> 14 EF-G.GDP + 14 EF-Tu.GDP + 14 RF1_mono_inact + 14 RF3_mono.GDP_inact + 14 Rrf_mono_inact + 14 b0863 [aa] + b0863_mRNA_2 + 14 GDP C10H12N5O11P2 + 42 H+ + 14 lys1_tRNA + 42 Phosphate + 14 rib_70. tl_term_b0863_14_rib2, no gene assigned.
- b0863_mRNA_2 -> b0863_mRNA_1 + b0863_min_slack + b0863_max_slack. b0863_CONV2, no gene assigned.
- 14 RF2_mono + 14 RF3_mono.GDP + 14 Rrf_mono + rib_70_elo2_b0863_14_cplx <-> tl_term_b0863_14_rib_cplx2. tl_term_b0863_14_rib_RF2_1, no gene assigned.
- 14 GTP C10H12N5O14P3 + 28 H2O + tl_term_b0863_14_rib_cplx2 -> 14 EF-G.GDP + 14 EF-Tu.GDP + 14 RF2_mono_inact + 14 RF3_mono.GDP_inact + 14 Rrf_mono_inact + 14 b0863 [aa] + b0863_mRNA_2 + 14 GDP C10H12N5O11P2 + 42 H+ + 14 lys1_tRNA + 42 Phosphate + 14 rib_70. tl_term_b0863_14_rib_RF2_2, no gene assigned.
- RF1_mono + RF3_mono.GDP + Rrf_mono + rib_70_elo2_b0863_1_cplx <-> tl_term_b0863_1_rib_cplx. tl_term_b0863_1_rib1, no gene assigned.
- GTP C10H12N5O14P3 + 2 H2O + tl_term_b0863_1_rib_cplx -> EF-G.GDP + EF-Tu.GDP + RF1_mono_inact + RF3_mono.GDP_inact + Rrf_mono_inact + b0863 [aa] + b0863_mRNA_2 + GDP C10H12N5O11P2 + 3 H+ + lys1_tRNA + 3 Phosphate + rib_70. tl_term_b0863_1_rib2, no gene assigned.
- RF2_mono + RF3_mono.GDP + Rrf_mono + rib_70_elo2_b0863_1_cplx <-> tl_term_b0863_1_rib_cplx2. tl_term_b0863_1_rib_RF2_1, no gene assigned.
- GTP C10H12N5O14P3 + 2 H2O + tl_term_b0863_1_rib_cplx2 -> EF-G.GDP + EF-Tu.GDP + RF2_mono_inact + RF3_mono.GDP_inact + Rrf_mono_inact + b0863 [aa] + b0863_mRNA_2 + GDP C10H12N5O11P2 + 3 H+ + lys1_tRNA + 3 Phosphate + rib_70. tl_term_b0863_1_rib_RF2_2, no gene assigned.
- 7 RF1_mono + 7 RF3_mono.GDP + 7 Rrf_mono + rib_70_elo2_b0863_7_cplx <-> tl_term_b0863_7_rib_cplx. tl_term_b0863_7_rib1, no gene assigned.
- 7 GTP C10H12N5O14P3 + 14 H2O + tl_term_b0863_7_rib_cplx -> 7 EF-G.GDP + 7 EF-Tu.GDP + 7 RF1_mono_inact + 7 RF3_mono.GDP_inact + 7 Rrf_mono_inact + 7 b0863 [aa] + b0863_mRNA_2 + 7 GDP C10H12N5O11P2 + 21 H+ + 7 lys1_tRNA + 21 Phosphate + 7 rib_70. tl_term_b0863_7_rib2, no gene assigned.
- 7 RF2_mono + 7 RF3_mono.GDP + 7 Rrf_mono + rib_70_elo2_b0863_7_cplx <-> tl_term_b0863_7_rib_cplx2. tl_term_b0863_7_rib_RF2_1, no gene assigned.
- 7 GTP C10H12N5O14P3 + 14 H2O + tl_term_b0863_7_rib_cplx2 -> 7 EF-G.GDP + 7 EF-Tu.GDP + 7 RF2_mono_inact + 7 RF3_mono.GDP_inact + 7 Rrf_mono_inact + 7 b0863 [aa] + b0863_mRNA_2 + 7 GDP C10H12N5O11P2 + 21 H+ + 7 lys1_tRNA + 21 Phosphate + 7 rib_70. tl_term_b0863_7_rib_RF2_2, no gene assigned.
- 14 RF1_mono + 14 RF3_mono.GDP + 14 Rrf_mono + rib_70_elo2_b0864_14_cplx <-> tl_term_b0864_14_rib_cplx. tl_term_b0864_14_rib1, no gene assigned.
- 14 GTP C10H12N5O14P3 + 28 H2O + tl_term_b0864_14_rib_cplx -> 14 EF-G.GDP + 14 EF-Tu.GDP + 14 RF1_mono_inact + 14 RF3_mono.GDP_inact + 14 Rrf_mono_inact + 14 b0864 [aa] + b0864_mRNA_2 + 14 GDP C10H12N5O11P2 + 42 H+ + 14 hisR_tRNA + 42 Phosphate + 14 rib_70. tl_term_b0864_14_rib2, no gene assigned.
- b0864_mRNA_2 -> b0864_mRNA_1 + b0864_min_slack + b0864_max_slack. b0864_CONV2, no gene assigned.
- 14 RF2_mono + 14 RF3_mono.GDP + 14 Rrf_mono + rib_70_elo2_b0864_14_cplx <-> tl_term_b0864_14_rib_cplx2. tl_term_b0864_14_rib_RF2_1, no gene assigned.
- 14 GTP C10H12N5O14P3 + 28 H2O + tl_term_b0864_14_rib_cplx2 -> 14 EF-G.GDP + 14 EF-Tu.GDP + 14 RF2_mono_inact + 14 RF3_mono.GDP_inact + 14 Rrf_mono_inact + 14 b0864 [aa] + b0864_mRNA_2 + 14 GDP C10H12N5O11P2 + 42 H+ + 14 hisR_tRNA + 42 Phosphate + 14 rib_70. tl_term_b0864_14_rib_RF2_2, no gene assigned.
- RF1_mono + RF3_mono.GDP + Rrf_mono + rib_70_elo2_b0864_1_cplx <-> tl_term_b0864_1_rib_cplx. tl_term_b0864_1_rib1, no gene assigned.
- GTP C10H12N5O14P3 + 2 H2O + tl_term_b0864_1_rib_cplx -> EF-G.GDP + EF-Tu.GDP + RF1_mono_inact + RF3_mono.GDP_inact + Rrf_mono_inact + b0864 [aa] + b0864_mRNA_2 + GDP C10H12N5O11P2 + 3 H+ + hisR_tRNA + 3 Phosphate + rib_70. tl_term_b0864_1_rib2, no gene assigned.
- RF2_mono + RF3_mono.GDP + Rrf_mono + rib_70_elo2_b0864_1_cplx <-> tl_term_b0864_1_rib_cplx2. tl_term_b0864_1_rib_RF2_1, no gene assigned.
- GTP C10H12N5O14P3 + 2 H2O + tl_term_b0864_1_rib_cplx2 -> EF-G.GDP + EF-Tu.GDP + RF2_mono_inact + RF3_mono.GDP_inact + Rrf_mono_inact + b0864 [aa] + b0864_mRNA_2 + GDP C10H12N5O11P2 + 3 H+ + hisR_tRNA + 3 Phosphate + rib_70. tl_term_b0864_1_rib_RF2_2, no gene assigned.
- 7 RF1_mono + 7 RF3_mono.GDP + 7 Rrf_mono + rib_70_elo2_b0864_7_cplx <-> tl_term_b0864_7_rib_cplx. tl_term_b0864_7_rib1, no gene assigned.
- 7 GTP C10H12N5O14P3 + 14 H2O + tl_term_b0864_7_rib_cplx -> 7 EF-G.GDP + 7 EF-Tu.GDP + 7 RF1_mono_inact + 7 RF3_mono.GDP_inact + 7 Rrf_mono_inact + 7 b0864 [aa] + b0864_mRNA_2 + 7 GDP C10H12N5O11P2 + 21 H+ + 7 hisR_tRNA + 21 Phosphate + 7 rib_70. tl_term_b0864_7_rib2, no gene assigned.
- 7 RF2_mono + 7 RF3_mono.GDP + 7 Rrf_mono + rib_70_elo2_b0864_7_cplx <-> tl_term_b0864_7_rib_cplx2. tl_term_b0864_7_rib_RF2_1, no gene assigned.
- 7 GTP C10H12N5O14P3 + 14 H2O + tl_term_b0864_7_rib_cplx2 -> 7 EF-G.GDP + 7 EF-Tu.GDP + 7 RF2_mono_inact + 7 RF3_mono.GDP_inact + 7 Rrf_mono_inact + 7 b0864 [aa] + b0864_mRNA_2 + 7 GDP C10H12N5O11P2 + 21 H+ + 7 hisR_tRNA + 21 Phosphate + 7 rib_70. tl_term_b0864_7_rib_RF2_2, no gene assigned.
- 14 RF1_mono + 14 RF3_mono.GDP + 14 Rrf_mono + rib_70_elo2_b0869_14_cplx <-> tl_term_b0869_14_rib_cplx. tl_term_b0869_14_rib1, no gene assigned.
- 14 GTP C10H12N5O14P3 + 28 H2O + tl_term_b0869_14_rib_cplx -> 14 EF-G.GDP + 14 EF-Tu.GDP + 14 RF1_mono_inact + 14 RF3_mono.GDP_inact + 14 Rrf_mono_inact + 14 asp1_tRNA + 14 b0869 [aa] + b0869_mRNA_2 + 14 GDP C10H12N5O11P2 + 42 H+ + 42 Phosphate + 14 rib_70. tl_term_b0869_14_rib2, no gene assigned.
- b0869_mRNA_2 -> b0869_mRNA_1 + b0869_min_slack + b0869_max_slack. b0869_CONV2, no gene assigned.
- 14 RF2_mono + 14 RF3_mono.GDP + 14 Rrf_mono + rib_70_elo2_b0869_14_cplx <-> tl_term_b0869_14_rib_cplx2. tl_term_b0869_14_rib_RF2_1, no gene assigned.
- 14 GTP C10H12N5O14P3 + 28 H2O + tl_term_b0869_14_rib_cplx2 -> 14 EF-G.GDP + 14 EF-Tu.GDP + 14 RF2_mono_inact + 14 RF3_mono.GDP_inact + 14 Rrf_mono_inact + 14 asp1_tRNA + 14 b0869 [aa] + b0869_mRNA_2 + 14 GDP C10H12N5O11P2 + 42 H+ + 42 Phosphate + 14 rib_70. tl_term_b0869_14_rib_RF2_2, no gene assigned.
- RF1_mono + RF3_mono.GDP + Rrf_mono + rib_70_elo2_b0869_1_cplx <-> tl_term_b0869_1_rib_cplx. tl_term_b0869_1_rib1, no gene assigned.
- GTP C10H12N5O14P3 + 2 H2O + tl_term_b0869_1_rib_cplx -> EF-G.GDP + EF-Tu.GDP + RF1_mono_inact + RF3_mono.GDP_inact + Rrf_mono_inact + asp1_tRNA + b0869 [aa] + b0869_mRNA_2 + GDP C10H12N5O11P2 + 3 H+ + 3 Phosphate + rib_70. tl_term_b0869_1_rib2, no gene assigned.
- RF2_mono + RF3_mono.GDP + Rrf_mono + rib_70_elo2_b0869_1_cplx <-> tl_term_b0869_1_rib_cplx2. tl_term_b0869_1_rib_RF2_1, no gene assigned.
- GTP C10H12N5O14P3 + 2 H2O + tl_term_b0869_1_rib_cplx2 -> EF-G.GDP + EF-Tu.GDP + RF2_mono_inact + RF3_mono.GDP_inact + Rrf_mono_inact + asp1_tRNA + b0869 [aa] + b0869_mRNA_2 + GDP C10H12N5O11P2 + 3 H+ + 3 Phosphate + rib_70. tl_term_b0869_1_rib_RF2_2, no gene assigned.
- 28 RF1_mono + 28 RF3_mono.GDP + 28 Rrf_mono + rib_70_elo2_b0869_28_cplx <-> tl_term_b0869_28_rib_cplx. tl_term_b0869_28_rib1, no gene assigned.
- 28 GTP C10H12N5O14P3 + 56 H2O + tl_term_b0869_28_rib_cplx -> 28 EF-G.GDP + 28 EF-Tu.GDP + 28 RF1_mono_inact + 28 RF3_mono.GDP_inact + 28 Rrf_mono_inact + 28 asp1_tRNA + 28 b0869 [aa] + b0869_mRNA_2 + 28 GDP C10H12N5O11P2 + 84 H+ + 84 Phosphate + 28 rib_70. tl_term_b0869_28_rib2, no gene assigned.
- 28 RF2_mono + 28 RF3_mono.GDP + 28 Rrf_mono + rib_70_elo2_b0869_28_cplx <-> tl_term_b0869_28_rib_cplx2. tl_term_b0869_28_rib_RF2_1, no gene assigned.
- 28 GTP C10H12N5O14P3 + 56 H2O + tl_term_b0869_28_rib_cplx2 -> 28 EF-G.GDP + 28 EF-Tu.GDP + 28 RF2_mono_inact + 28 RF3_mono.GDP_inact + 28 Rrf_mono_inact + 28 asp1_tRNA + 28 b0869 [aa] + b0869_mRNA_2 + 28 GDP C10H12N5O11P2 + 84 H+ + 84 Phosphate + 28 rib_70. tl_term_b0869_28_rib_RF2_2, no gene assigned.
- 19 RF1_mono + 19 RF3_mono.GDP + 19 Rrf_mono + rib_70_elo2_b0870_19_cplx <-> tl_term_b0870_19_rib_cplx. tl_term_b0870_19_rib1, no gene assigned.
- 19 GTP C10H12N5O14P3 + 38 H2O + tl_term_b0870_19_rib_cplx -> 19 EF-G.GDP + 19 EF-Tu.GDP + 19 RF1_mono_inact + 19 RF3_mono.GDP_inact + 19 Rrf_mono_inact + 19 arg1_tRNA + 19 b0870 [aa] + b0870_mRNA_2 + 19 GDP C10H12N5O11P2 + 57 H+ + 57 Phosphate + 19 rib_70. tl_term_b0870_19_rib2, no gene assigned.
- b0870_mRNA_2 -> b0870_mRNA_1 + b0870_min_slack + b0870_max_slack. b0870_CONV2, no gene assigned.
- 19 RF2_mono + 19 RF3_mono.GDP + 19 Rrf_mono + rib_70_elo2_b0870_19_cplx <-> tl_term_b0870_19_rib_cplx2. tl_term_b0870_19_rib_RF2_1, no gene assigned.
- 19 GTP C10H12N5O14P3 + 38 H2O + tl_term_b0870_19_rib_cplx2 -> 19 EF-G.GDP + 19 EF-Tu.GDP + 19 RF2_mono_inact + 19 RF3_mono.GDP_inact + 19 Rrf_mono_inact + 19 arg1_tRNA + 19 b0870 [aa] + b0870_mRNA_2 + 19 GDP C10H12N5O11P2 + 57 H+ + 57 Phosphate + 19 rib_70. tl_term_b0870_19_rib_RF2_2, no gene assigned.
- RF1_mono + RF3_mono.GDP + Rrf_mono + rib_70_elo2_b0870_1_cplx <-> tl_term_b0870_1_rib_cplx. tl_term_b0870_1_rib1, no gene assigned.
- GTP C10H12N5O14P3 + 2 H2O + tl_term_b0870_1_rib_cplx -> EF-G.GDP + EF-Tu.GDP + RF1_mono_inact + RF3_mono.GDP_inact + Rrf_mono_inact + arg1_tRNA + b0870 [aa] + b0870_mRNA_2 + GDP C10H12N5O11P2 + 3 H+ + 3 Phosphate + rib_70. tl_term_b0870_1_rib2, no gene assigned.
- RF2_mono + RF3_mono.GDP + Rrf_mono + rib_70_elo2_b0870_1_cplx <-> tl_term_b0870_1_rib_cplx2. tl_term_b0870_1_rib_RF2_1, no gene assigned.
- GTP C10H12N5O14P3 + 2 H2O + tl_term_b0870_1_rib_cplx2 -> EF-G.GDP + EF-Tu.GDP + RF2_mono_inact + RF3_mono.GDP_inact + Rrf_mono_inact + arg1_tRNA + b0870 [aa] + b0870_mRNA_2 + GDP C10H12N5O11P2 + 3 H+ + 3 Phosphate + rib_70. tl_term_b0870_1_rib_RF2_2, no gene assigned.
- 9 RF1_mono + 9 RF3_mono.GDP + 9 Rrf_mono + rib_70_elo2_b0870_9_cplx <-> tl_term_b0870_9_rib_cplx. tl_term_b0870_9_rib1, no gene assigned.
- 9 GTP C10H12N5O14P3 + 18 H2O + tl_term_b0870_9_rib_cplx -> 9 EF-G.GDP + 9 EF-Tu.GDP + 9 RF1_mono_inact + 9 RF3_mono.GDP_inact + 9 Rrf_mono_inact + 9 arg1_tRNA + 9 b0870 [aa] + b0870_mRNA_2 + 9 GDP C10H12N5O11P2 + 27 H+ + 27 Phosphate + 9 rib_70. tl_term_b0870_9_rib2, no gene assigned.
- 9 RF2_mono + 9 RF3_mono.GDP + 9 Rrf_mono + rib_70_elo2_b0870_9_cplx <-> tl_term_b0870_9_rib_cplx2. tl_term_b0870_9_rib_RF2_1, no gene assigned.
- 9 GTP C10H12N5O14P3 + 18 H2O + tl_term_b0870_9_rib_cplx2 -> 9 EF-G.GDP + 9 EF-Tu.GDP + 9 RF2_mono_inact + 9 RF3_mono.GDP_inact + 9 Rrf_mono_inact + 9 arg1_tRNA + 9 b0870 [aa] + b0870_mRNA_2 + 9 GDP C10H12N5O11P2 + 27 H+ + 27 Phosphate + 9 rib_70. tl_term_b0870_9_rib_RF2_2, no gene assigned.
- 16 RF1_mono + 16 RF3_mono.GDP + 16 Rrf_mono + rib_70_elo2_b0871_16_cplx <-> tl_term_b0871_16_rib_cplx. tl_term_b0871_16_rib1, no gene assigned.
- 16 GTP C10H12N5O14P3 + 32 H2O + tl_term_b0871_16_rib_cplx -> 16 EF-G.GDP + 16 EF-Tu.GDP + 16 RF1_mono_inact + 16 RF3_mono.GDP_inact + 16 Rrf_mono_inact + 16 argW_tRNA + 16 b0871 [aa] + b0871_mRNA_2 + 16 GDP C10H12N5O11P2 + 48 H+ + 48 Phosphate + 16 rib_70. tl_term_b0871_16_rib2, no gene assigned.
- b0871_mRNA_2 -> b0871_mRNA_1 + b0871_min_slack + b0871_max_slack. b0871_CONV2, no gene assigned.
- 16 RF2_mono + 16 RF3_mono.GDP + 16 Rrf_mono + rib_70_elo2_b0871_16_cplx <-> tl_term_b0871_16_rib_cplx2. tl_term_b0871_16_rib_RF2_1, no gene assigned.
- 16 GTP C10H12N5O14P3 + 32 H2O + tl_term_b0871_16_rib_cplx2 -> 16 EF-G.GDP + 16 EF-Tu.GDP + 16 RF2_mono_inact + 16 RF3_mono.GDP_inact + 16 Rrf_mono_inact + 16 argW_tRNA + 16 b0871 [aa] + b0871_mRNA_2 + 16 GDP C10H12N5O11P2 + 48 H+ + 48 Phosphate + 16 rib_70. tl_term_b0871_16_rib_RF2_2, no gene assigned.
- RF1_mono + RF3_mono.GDP + Rrf_mono + rib_70_elo2_b0871_1_cplx <-> tl_term_b0871_1_rib_cplx. tl_term_b0871_1_rib1, no gene assigned.
- GTP C10H12N5O14P3 + 2 H2O + tl_term_b0871_1_rib_cplx -> EF-G.GDP + EF-Tu.GDP + RF1_mono_inact + RF3_mono.GDP_inact + Rrf_mono_inact + argW_tRNA + b0871 [aa] + b0871_mRNA_2 + GDP C10H12N5O11P2 + 3 H+ + 3 Phosphate + rib_70. tl_term_b0871_1_rib2, no gene assigned.
- RF2_mono + RF3_mono.GDP + Rrf_mono + rib_70_elo2_b0871_1_cplx <-> tl_term_b0871_1_rib_cplx2. tl_term_b0871_1_rib_RF2_1, no gene assigned.
- GTP C10H12N5O14P3 + 2 H2O + tl_term_b0871_1_rib_cplx2 -> EF-G.GDP + EF-Tu.GDP + RF2_mono_inact + RF3_mono.GDP_inact + Rrf_mono_inact + argW_tRNA + b0871 [aa] + b0871_mRNA_2 + GDP C10H12N5O11P2 + 3 H+ + 3 Phosphate + rib_70. tl_term_b0871_1_rib_RF2_2, no gene assigned.
- 33 RF1_mono + 33 RF3_mono.GDP + 33 Rrf_mono + rib_70_elo2_b0871_33_cplx <-> tl_term_b0871_33_rib_cplx. tl_term_b0871_33_rib1, no gene assigned.
- 33 GTP C10H12N5O14P3 + 66 H2O + tl_term_b0871_33_rib_cplx -> 33 EF-G.GDP + 33 EF-Tu.GDP + 33 RF1_mono_inact + 33 RF3_mono.GDP_inact + 33 Rrf_mono_inact + 33 argW_tRNA + 33 b0871 [aa] + b0871_mRNA_2 + 33 GDP C10H12N5O11P2 + 99 H+ + 99 Phosphate + 33 rib_70. tl_term_b0871_33_rib2, no gene assigned.
- 33 RF2_mono + 33 RF3_mono.GDP + 33 Rrf_mono + rib_70_elo2_b0871_33_cplx <-> tl_term_b0871_33_rib_cplx2. tl_term_b0871_33_rib_RF2_1, no gene assigned.
- 33 GTP C10H12N5O14P3 + 66 H2O + tl_term_b0871_33_rib_cplx2 -> 33 EF-G.GDP + 33 EF-Tu.GDP + 33 RF2_mono_inact + 33 RF3_mono.GDP_inact + 33 Rrf_mono_inact + 33 argW_tRNA + 33 b0871 [aa] + b0871_mRNA_2 + 33 GDP C10H12N5O11P2 + 99 H+ + 99 Phosphate + 33 rib_70. tl_term_b0871_33_rib_RF2_2, no gene assigned.
- 13 RF1_mono + 13 RF3_mono.GDP + 13 Rrf_mono + rib_70_elo2_b0875_13_cplx <-> tl_term_b0875_13_rib_cplx. tl_term_b0875_13_rib1, no gene assigned.
- 13 GTP C10H12N5O14P3 + 26 H2O + tl_term_b0875_13_rib_cplx -> 13 EF-G.GDP + 13 EF-Tu.GDP + 13 RF1_mono_inact + 13 RF3_mono.GDP_inact + 13 Rrf_mono_inact + 13 asp1_tRNA + 13 b0875 [aa] + b0875_mRNA_2 + 13 GDP C10H12N5O11P2 + 39 H+ + 39 Phosphate + 13 rib_70. tl_term_b0875_13_rib2, no gene assigned.
- b0875_mRNA_2 -> b0875_mRNA_1 + b0875_min_slack + b0875_max_slack. b0875_CONV2, no gene assigned.
- 13 RF2_mono + 13 RF3_mono.GDP + 13 Rrf_mono + rib_70_elo2_b0875_13_cplx <-> tl_term_b0875_13_rib_cplx2. tl_term_b0875_13_rib_RF2_1, no gene assigned.
- 13 GTP C10H12N5O14P3 + 26 H2O + tl_term_b0875_13_rib_cplx2 -> 13 EF-G.GDP + 13 EF-Tu.GDP + 13 RF2_mono_inact + 13 RF3_mono.GDP_inact + 13 Rrf_mono_inact + 13 asp1_tRNA + 13 b0875 [aa] + b0875_mRNA_2 + 13 GDP C10H12N5O11P2 + 39 H+ + 39 Phosphate + 13 rib_70. tl_term_b0875_13_rib_RF2_2, no gene assigned.
- RF1_mono + RF3_mono.GDP + Rrf_mono + rib_70_elo2_b0875_1_cplx <-> tl_term_b0875_1_rib_cplx. tl_term_b0875_1_rib1, no gene assigned.
- GTP C10H12N5O14P3 + 2 H2O + tl_term_b0875_1_rib_cplx -> EF-G.GDP + EF-Tu.GDP + RF1_mono_inact + RF3_mono.GDP_inact + Rrf_mono_inact + asp1_tRNA + b0875 [aa] + b0875_mRNA_2 + GDP C10H12N5O11P2 + 3 H+ + 3 Phosphate + rib_70. tl_term_b0875_1_rib2, no gene assigned.
- RF2_mono + RF3_mono.GDP + Rrf_mono + rib_70_elo2_b0875_1_cplx <-> tl_term_b0875_1_rib_cplx2. tl_term_b0875_1_rib_RF2_1, no gene assigned.
- GTP C10H12N5O14P3 + 2 H2O + tl_term_b0875_1_rib_cplx2 -> EF-G.GDP + EF-Tu.GDP + RF2_mono_inact + RF3_mono.GDP_inact + Rrf_mono_inact + asp1_tRNA + b0875 [aa] + b0875_mRNA_2 + GDP C10H12N5O11P2 + 3 H+ + 3 Phosphate + rib_70. tl_term_b0875_1_rib_RF2_2, no gene assigned.
- 6 RF1_mono + 6 RF3_mono.GDP + 6 Rrf_mono + rib_70_elo2_b0875_6_cplx <-> tl_term_b0875_6_rib_cplx. tl_term_b0875_6_rib1, no gene assigned.
- 6 GTP C10H12N5O14P3 + 12 H2O + tl_term_b0875_6_rib_cplx -> 6 EF-G.GDP + 6 EF-Tu.GDP + 6 RF1_mono_inact + 6 RF3_mono.GDP_inact + 6 Rrf_mono_inact + 6 asp1_tRNA + 6 b0875 [aa] + b0875_mRNA_2 + 6 GDP C10H12N5O11P2 + 18 H+ + 18 Phosphate + 6 rib_70. tl_term_b0875_6_rib2, no gene assigned.
- 6 RF2_mono + 6 RF3_mono.GDP + 6 Rrf_mono + rib_70_elo2_b0875_6_cplx <-> tl_term_b0875_6_rib_cplx2. tl_term_b0875_6_rib_RF2_1, no gene assigned.
- 6 GTP C10H12N5O14P3 + 12 H2O + tl_term_b0875_6_rib_cplx2 -> 6 EF-G.GDP + 6 EF-Tu.GDP + 6 RF2_mono_inact + 6 RF3_mono.GDP_inact + 6 Rrf_mono_inact + 6 asp1_tRNA + 6 b0875 [aa] + b0875_mRNA_2 + 6 GDP C10H12N5O11P2 + 18 H+ + 18 Phosphate + 6 rib_70. tl_term_b0875_6_rib_RF2_2, no gene assigned.
- RF1_mono + RF3_mono.GDP + Rrf_mono + rib_70_elo2_b0884_1_cplx <-> tl_term_b0884_1_rib_cplx. tl_term_b0884_1_rib1, no gene assigned.
- GTP C10H12N5O14P3 + 2 H2O + tl_term_b0884_1_rib_cplx -> EF-G.GDP + EF-Tu.GDP + RF1_mono_inact + RF3_mono.GDP_inact + Rrf_mono_inact + arg1_tRNA + b0884 [aa] + b0884_mRNA_2 + GDP C10H12N5O11P2 + 3 H+ + 3 Phosphate + rib_70. tl_term_b0884_1_rib2, no gene assigned.
- b0884_mRNA_2 -> b0884_mRNA_1 + b0884_min_slack + b0884_max_slack. b0884_CONV2, no gene assigned.
- 2 RF1_mono + 2 RF3_mono.GDP + 2 Rrf_mono + rib_70_elo2_b0884_2_cplx <-> tl_term_b0884_2_rib_cplx. tl_term_b0884_2_rib1, no gene assigned.
- 2 GTP C10H12N5O14P3 + 4 H2O + tl_term_b0884_2_rib_cplx -> 2 EF-G.GDP + 2 EF-Tu.GDP + 2 RF1_mono_inact + 2 RF3_mono.GDP_inact + 2 Rrf_mono_inact + 2 arg1_tRNA + 2 b0884 [aa] + b0884_mRNA_2 + 2 GDP C10H12N5O11P2 + 6 H+ + 6 Phosphate + 2 rib_70. tl_term_b0884_2_rib2, no gene assigned.
- 4 RF1_mono + 4 RF3_mono.GDP + 4 Rrf_mono + rib_70_elo2_b0884_4_cplx <-> tl_term_b0884_4_rib_cplx. tl_term_b0884_4_rib1, no gene assigned.
- 4 GTP C10H12N5O14P3 + 8 H2O + tl_term_b0884_4_rib_cplx -> 4 EF-G.GDP + 4 EF-Tu.GDP + 4 RF1_mono_inact + 4 RF3_mono.GDP_inact + 4 Rrf_mono_inact + 4 arg1_tRNA + 4 b0884 [aa] + b0884_mRNA_2 + 4 GDP C10H12N5O11P2 + 12 H+ + 12 Phosphate + 4 rib_70. tl_term_b0884_4_rib2, no gene assigned.
- 16 RF1_mono + 16 RF3_mono.GDP + 16 Rrf_mono + rib_70_elo2_b0886_16_cplx <-> tl_term_b0886_16_rib_cplx. tl_term_b0886_16_rib1, no gene assigned.
- 16 GTP C10H12N5O14P3 + 32 H2O + tl_term_b0886_16_rib_cplx -> 16 EF-G.GDP + 16 EF-Tu.GDP + 16 RF1_mono_inact + 16 RF3_mono.GDP_inact + 16 Rrf_mono_inact + 16 b0886 [aa] + b0886_mRNA_2 + 16 GDP C10H12N5O11P2 + 48 H+ + 16 leu2_tRNA + 48 Phosphate + 16 rib_70. tl_term_b0886_16_rib2, no gene assigned.
- b0886_mRNA_2 -> b0886_mRNA_1 + b0886_min_slack + b0886_max_slack. b0886_CONV2, no gene assigned.
- 16 RF2_mono + 16 RF3_mono.GDP + 16 Rrf_mono + rib_70_elo2_b0886_16_cplx <-> tl_term_b0886_16_rib_cplx2. tl_term_b0886_16_rib_RF2_1, no gene assigned.
- 16 GTP C10H12N5O14P3 + 32 H2O + tl_term_b0886_16_rib_cplx2 -> 16 EF-G.GDP + 16 EF-Tu.GDP + 16 RF2_mono_inact + 16 RF3_mono.GDP_inact + 16 Rrf_mono_inact + 16 b0886 [aa] + b0886_mRNA_2 + 16 GDP C10H12N5O11P2 + 48 H+ + 16 leu2_tRNA + 48 Phosphate + 16 rib_70. tl_term_b0886_16_rib_RF2_2, no gene assigned.
- RF1_mono + RF3_mono.GDP + Rrf_mono + rib_70_elo2_b0886_1_cplx <-> tl_term_b0886_1_rib_cplx. tl_term_b0886_1_rib1, no gene assigned.
- GTP C10H12N5O14P3 + 2 H2O + tl_term_b0886_1_rib_cplx -> EF-G.GDP + EF-Tu.GDP + RF1_mono_inact + RF3_mono.GDP_inact + Rrf_mono_inact + b0886 [aa] + b0886_mRNA_2 + GDP C10H12N5O11P2 + 3 H+ + leu2_tRNA + 3 Phosphate + rib_70. tl_term_b0886_1_rib2, no gene assigned.
- RF2_mono + RF3_mono.GDP + Rrf_mono + rib_70_elo2_b0886_1_cplx <-> tl_term_b0886_1_rib_cplx2. tl_term_b0886_1_rib_RF2_1, no gene assigned.
- GTP C10H12N5O14P3 + 2 H2O + tl_term_b0886_1_rib_cplx2 -> EF-G.GDP + EF-Tu.GDP + RF2_mono_inact + RF3_mono.GDP_inact + Rrf_mono_inact + b0886 [aa] + b0886_mRNA_2 + GDP C10H12N5O11P2 + 3 H+ + leu2_tRNA + 3 Phosphate + rib_70. tl_term_b0886_1_rib_RF2_2, no gene assigned.
- 33 RF1_mono + 33 RF3_mono.GDP + 33 Rrf_mono + rib_70_elo2_b0886_33_cplx <-> tl_term_b0886_33_rib_cplx. tl_term_b0886_33_rib1, no gene assigned.
- 33 GTP C10H12N5O14P3 + 66 H2O + tl_term_b0886_33_rib_cplx -> 33 EF-G.GDP + 33 EF-Tu.GDP + 33 RF1_mono_inact + 33 RF3_mono.GDP_inact + 33 Rrf_mono_inact + 33 b0886 [aa] + b0886_mRNA_2 + 33 GDP C10H12N5O11P2 + 99 H+ + 33 leu2_tRNA + 99 Phosphate + 33 rib_70. tl_term_b0886_33_rib2, no gene assigned.
- 33 RF2_mono + 33 RF3_mono.GDP + 33 Rrf_mono + rib_70_elo2_b0886_33_cplx <-> tl_term_b0886_33_rib_cplx2. tl_term_b0886_33_rib_RF2_1, no gene assigned.
- 33 GTP C10H12N5O14P3 + 66 H2O + tl_term_b0886_33_rib_cplx2 -> 33 EF-G.GDP + 33 EF-Tu.GDP + 33 RF2_mono_inact + 33 RF3_mono.GDP_inact + 33 Rrf_mono_inact + 33 b0886 [aa] + b0886_mRNA_2 + 33 GDP C10H12N5O11P2 + 99 H+ + 33 leu2_tRNA + 99 Phosphate + 33 rib_70. tl_term_b0886_33_rib_RF2_2, no gene assigned.
- 17 RF1_mono + 17 RF3_mono.GDP + 17 Rrf_mono + rib_70_elo2_b0887_17_cplx <-> tl_term_b0887_17_rib_cplx. tl_term_b0887_17_rib1, no gene assigned.
- 17 GTP C10H12N5O14P3 + 34 H2O + tl_term_b0887_17_rib_cplx -> 17 EF-G.GDP + 17 EF-Tu.GDP + 17 RF1_mono_inact + 17 RF3_mono.GDP_inact + 17 Rrf_mono_inact + 17 b0887 [aa] + b0887_mRNA_2 + 17 GDP C10H12N5O11P2 + 51 H+ + 17 ile1_tRNA + 51 Phosphate + 17 rib_70. tl_term_b0887_17_rib2, no gene assigned.
- b0887_mRNA_2 -> b0887_mRNA_1 + b0887_min_slack + b0887_max_slack. b0887_CONV2, no gene assigned.
- 17 RF2_mono + 17 RF3_mono.GDP + 17 Rrf_mono + rib_70_elo2_b0887_17_cplx <-> tl_term_b0887_17_rib_cplx2. tl_term_b0887_17_rib_RF2_1, no gene assigned.
- 17 GTP C10H12N5O14P3 + 34 H2O + tl_term_b0887_17_rib_cplx2 -> 17 EF-G.GDP + 17 EF-Tu.GDP + 17 RF2_mono_inact + 17 RF3_mono.GDP_inact + 17 Rrf_mono_inact + 17 b0887 [aa] + b0887_mRNA_2 + 17 GDP C10H12N5O11P2 + 51 H+ + 17 ile1_tRNA + 51 Phosphate + 17 rib_70. tl_term_b0887_17_rib_RF2_2, no gene assigned.
- RF1_mono + RF3_mono.GDP + Rrf_mono + rib_70_elo2_b0887_1_cplx <-> tl_term_b0887_1_rib_cplx. tl_term_b0887_1_rib1, no gene assigned.
- GTP C10H12N5O14P3 + 2 H2O + tl_term_b0887_1_rib_cplx -> EF-G.GDP + EF-Tu.GDP + RF1_mono_inact + RF3_mono.GDP_inact + Rrf_mono_inact + b0887 [aa] + b0887_mRNA_2 + GDP C10H12N5O11P2 + 3 H+ + ile1_tRNA + 3 Phosphate + rib_70. tl_term_b0887_1_rib2, no gene assigned.
- RF2_mono + RF3_mono.GDP + Rrf_mono + rib_70_elo2_b0887_1_cplx <-> tl_term_b0887_1_rib_cplx2. tl_term_b0887_1_rib_RF2_1, no gene assigned.
- GTP C10H12N5O14P3 + 2 H2O + tl_term_b0887_1_rib_cplx2 -> EF-G.GDP + EF-Tu.GDP + RF2_mono_inact + RF3_mono.GDP_inact + Rrf_mono_inact + b0887 [aa] + b0887_mRNA_2 + GDP C10H12N5O11P2 + 3 H+ + ile1_tRNA + 3 Phosphate + rib_70. tl_term_b0887_1_rib_RF2_2, no gene assigned.
- 34 RF1_mono + 34 RF3_mono.GDP + 34 Rrf_mono + rib_70_elo2_b0887_34_cplx <-> tl_term_b0887_34_rib_cplx. tl_term_b0887_34_rib1, no gene assigned.
- 34 GTP C10H12N5O14P3 + 68 H2O + tl_term_b0887_34_rib_cplx -> 34 EF-G.GDP + 34 EF-Tu.GDP + 34 RF1_mono_inact + 34 RF3_mono.GDP_inact + 34 Rrf_mono_inact + 34 b0887 [aa] + b0887_mRNA_2 + 34 GDP C10H12N5O11P2 + 102 H+ + 34 ile1_tRNA + 102 Phosphate + 34 rib_70. tl_term_b0887_34_rib2, no gene assigned.
- 34 RF2_mono + 34 RF3_mono.GDP + 34 Rrf_mono + rib_70_elo2_b0887_34_cplx <-> tl_term_b0887_34_rib_cplx2. tl_term_b0887_34_rib_RF2_1, no gene assigned.
- 34 GTP C10H12N5O14P3 + 68 H2O + tl_term_b0887_34_rib_cplx2 -> 34 EF-G.GDP + 34 EF-Tu.GDP + 34 RF2_mono_inact + 34 RF3_mono.GDP_inact + 34 Rrf_mono_inact + 34 b0887 [aa] + b0887_mRNA_2 + 34 GDP C10H12N5O11P2 + 102 H+ + 34 ile1_tRNA + 102 Phosphate + 34 rib_70. tl_term_b0887_34_rib_RF2_2, no gene assigned.
- 18 RF1_mono + 18 RF3_mono.GDP + 18 Rrf_mono + rib_70_elo2_b0888_18_cplx <-> tl_term_b0888_18_rib_cplx. tl_term_b0888_18_rib1, no gene assigned.
- 18 GTP C10H12N5O14P3 + 36 H2O + tl_term_b0888_18_rib_cplx -> 18 EF-G.GDP + 18 EF-Tu.GDP + 18 RF1_mono_inact + 18 RF3_mono.GDP_inact + 18 Rrf_mono_inact + 18 b0888 [aa] + b0888_mRNA_2 + 18 GDP C10H12N5O11P2 + 54 H+ + 18 lys1_tRNA + 54 Phosphate + 18 rib_70. tl_term_b0888_18_rib2, no gene assigned.
- b0888_mRNA_2 -> b0888_mRNA_1 + b0888_min_slack + b0888_max_slack. b0888_CONV2, no gene assigned.
- 18 RF2_mono + 18 RF3_mono.GDP + 18 Rrf_mono + rib_70_elo2_b0888_18_cplx <-> tl_term_b0888_18_rib_cplx2. tl_term_b0888_18_rib_RF2_1, no gene assigned.
- 18 GTP C10H12N5O14P3 + 36 H2O + tl_term_b0888_18_rib_cplx2 -> 18 EF-G.GDP + 18 EF-Tu.GDP + 18 RF2_mono_inact + 18 RF3_mono.GDP_inact + 18 Rrf_mono_inact + 18 b0888 [aa] + b0888_mRNA_2 + 18 GDP C10H12N5O11P2 + 54 H+ + 18 lys1_tRNA + 54 Phosphate + 18 rib_70. tl_term_b0888_18_rib_RF2_2, no gene assigned.
- RF1_mono + RF3_mono.GDP + Rrf_mono + rib_70_elo2_b0888_1_cplx <-> tl_term_b0888_1_rib_cplx. tl_term_b0888_1_rib1, no gene assigned.
- GTP C10H12N5O14P3 + 2 H2O + tl_term_b0888_1_rib_cplx -> EF-G.GDP + EF-Tu.GDP + RF1_mono_inact + RF3_mono.GDP_inact + Rrf_mono_inact + b0888 [aa] + b0888_mRNA_2 + GDP C10H12N5O11P2 + 3 H+ + lys1_tRNA + 3 Phosphate + rib_70. tl_term_b0888_1_rib2, no gene assigned.
- RF2_mono + RF3_mono.GDP + Rrf_mono + rib_70_elo2_b0888_1_cplx <-> tl_term_b0888_1_rib_cplx2. tl_term_b0888_1_rib_RF2_1, no gene assigned.
- GTP C10H12N5O14P3 + 2 H2O + tl_term_b0888_1_rib_cplx2 -> EF-G.GDP + EF-Tu.GDP + RF2_mono_inact + RF3_mono.GDP_inact + Rrf_mono_inact + b0888 [aa] + b0888_mRNA_2 + GDP C10H12N5O11P2 + 3 H+ + lys1_tRNA + 3 Phosphate + rib_70. tl_term_b0888_1_rib_RF2_2, no gene assigned.
- 9 RF1_mono + 9 RF3_mono.GDP + 9 Rrf_mono + rib_70_elo2_b0888_9_cplx <-> tl_term_b0888_9_rib_cplx. tl_term_b0888_9_rib1, no gene assigned.
- 9 GTP C10H12N5O14P3 + 18 H2O + tl_term_b0888_9_rib_cplx -> 9 EF-G.GDP + 9 EF-Tu.GDP + 9 RF1_mono_inact + 9 RF3_mono.GDP_inact + 9 Rrf_mono_inact + 9 b0888 [aa] + b0888_mRNA_2 + 9 GDP C10H12N5O11P2 + 27 H+ + 9 lys1_tRNA + 27 Phosphate + 9 rib_70. tl_term_b0888_9_rib2, no gene assigned.
- 9 RF2_mono + 9 RF3_mono.GDP + 9 Rrf_mono + rib_70_elo2_b0888_9_cplx <-> tl_term_b0888_9_rib_cplx2. tl_term_b0888_9_rib_RF2_1, no gene assigned.
- 9 GTP C10H12N5O14P3 + 18 H2O + tl_term_b0888_9_rib_cplx2 -> 9 EF-G.GDP + 9 EF-Tu.GDP + 9 RF2_mono_inact + 9 RF3_mono.GDP_inact + 9 Rrf_mono_inact + 9 b0888 [aa] + b0888_mRNA_2 + 9 GDP C10H12N5O11P2 + 27 H+ + 9 lys1_tRNA + 27 Phosphate + 9 rib_70. tl_term_b0888_9_rib_RF2_2, no gene assigned.
- 12 RF1_mono + 12 RF3_mono.GDP + 12 Rrf_mono + rib_70_elo2_b0893_12_cplx <-> tl_term_b0893_12_rib_cplx. tl_term_b0893_12_rib1, no gene assigned.
- 12 GTP C10H12N5O14P3 + 24 H2O + tl_term_b0893_12_rib_cplx -> 12 EF-G.GDP + 12 EF-Tu.GDP + 12 RF1_mono_inact + 12 RF3_mono.GDP_inact + 12 Rrf_mono_inact + 12 b0893 [aa] + b0893_mRNA_2 + 12 GDP C10H12N5O11P2 + 12 gly1_tRNA + 36 H+ + 36 Phosphate + 12 rib_70. tl_term_b0893_12_rib2, no gene assigned.
- b0893_mRNA_2 -> b0893_mRNA_1 + b0893_min_slack + b0893_max_slack. b0893_CONV2, no gene assigned.
- 12 RF2_mono + 12 RF3_mono.GDP + 12 Rrf_mono + rib_70_elo2_b0893_12_cplx <-> tl_term_b0893_12_rib_cplx2. tl_term_b0893_12_rib_RF2_1, no gene assigned.
- 12 GTP C10H12N5O14P3 + 24 H2O + tl_term_b0893_12_rib_cplx2 -> 12 EF-G.GDP + 12 EF-Tu.GDP + 12 RF2_mono_inact + 12 RF3_mono.GDP_inact + 12 Rrf_mono_inact + 12 b0893 [aa] + b0893_mRNA_2 + 12 GDP C10H12N5O11P2 + 12 gly1_tRNA + 36 H+ + 36 Phosphate + 12 rib_70. tl_term_b0893_12_rib_RF2_2, no gene assigned.
- RF1_mono + RF3_mono.GDP + Rrf_mono + rib_70_elo2_b0893_1_cplx <-> tl_term_b0893_1_rib_cplx. tl_term_b0893_1_rib1, no gene assigned.
- GTP C10H12N5O14P3 + 2 H2O + tl_term_b0893_1_rib_cplx -> EF-G.GDP + EF-Tu.GDP + RF1_mono_inact + RF3_mono.GDP_inact + Rrf_mono_inact + b0893 [aa] + b0893_mRNA_2 + GDP C10H12N5O11P2 + gly1_tRNA + 3 H+ + 3 Phosphate + rib_70. tl_term_b0893_1_rib2, no gene assigned.
- RF2_mono + RF3_mono.GDP + Rrf_mono + rib_70_elo2_b0893_1_cplx <-> tl_term_b0893_1_rib_cplx2. tl_term_b0893_1_rib_RF2_1, no gene assigned.
- GTP C10H12N5O14P3 + 2 H2O + tl_term_b0893_1_rib_cplx2 -> EF-G.GDP + EF-Tu.GDP + RF2_mono_inact + RF3_mono.GDP_inact + Rrf_mono_inact + b0893 [aa] + b0893_mRNA_2 + GDP C10H12N5O11P2 + gly1_tRNA + 3 H+ + 3 Phosphate + rib_70. tl_term_b0893_1_rib_RF2_2, no gene assigned.
- 25 RF1_mono + 25 RF3_mono.GDP + 25 Rrf_mono + rib_70_elo2_b0893_25_cplx <-> tl_term_b0893_25_rib_cplx. tl_term_b0893_25_rib1, no gene assigned.
- 25 GTP C10H12N5O14P3 + 50 H2O + tl_term_b0893_25_rib_cplx -> 25 EF-G.GDP + 25 EF-Tu.GDP + 25 RF1_mono_inact + 25 RF3_mono.GDP_inact + 25 Rrf_mono_inact + 25 b0893 [aa] + b0893_mRNA_2 + 25 GDP C10H12N5O11P2 + 25 gly1_tRNA + 75 H+ + 75 Phosphate + 25 rib_70. tl_term_b0893_25_rib2, no gene assigned.
- 25 RF2_mono + 25 RF3_mono.GDP + 25 Rrf_mono + rib_70_elo2_b0893_25_cplx <-> tl_term_b0893_25_rib_cplx2. tl_term_b0893_25_rib_RF2_1, no gene assigned.
- 25 GTP C10H12N5O14P3 + 50 H2O + tl_term_b0893_25_rib_cplx2 -> 25 EF-G.GDP + 25 EF-Tu.GDP + 25 RF2_mono_inact + 25 RF3_mono.GDP_inact + 25 Rrf_mono_inact + 25 b0893 [aa] + b0893_mRNA_2 + 25 GDP C10H12N5O11P2 + 25 gly1_tRNA + 75 H+ + 75 Phosphate + 25 rib_70. tl_term_b0893_25_rib_RF2_2, no gene assigned.
- RF1_mono + RF3_mono.GDP + Rrf_mono + rib_70_elo2_b0894_1_cplx <-> tl_term_b0894_1_rib_cplx. tl_term_b0894_1_rib1, no gene assigned.
- GTP C10H12N5O14P3 + 2 H2O + tl_term_b0894_1_rib_cplx -> EF-G.GDP + EF-Tu.GDP + RF1_mono_inact + RF3_mono.GDP_inact + Rrf_mono_inact + b0894 [aa] + b0894_mRNA_2 + GDP C10H12N5O11P2 + 3 H+ + 3 Phosphate + rib_70 + val1_tRNA. tl_term_b0894_1_rib2, no gene assigned.
- b0894_mRNA_2 -> b0894_mRNA_1 + b0894_min_slack + b0894_max_slack. b0894_CONV2, no gene assigned.
- RF2_mono + RF3_mono.GDP + Rrf_mono + rib_70_elo2_b0894_1_cplx <-> tl_term_b0894_1_rib_cplx2. tl_term_b0894_1_rib_RF2_1, no gene assigned.
- GTP C10H12N5O14P3 + 2 H2O + tl_term_b0894_1_rib_cplx2 -> EF-G.GDP + EF-Tu.GDP + RF2_mono_inact + RF3_mono.GDP_inact + Rrf_mono_inact + b0894 [aa] + b0894_mRNA_2 + GDP C10H12N5O11P2 + 3 H+ + 3 Phosphate + rib_70 + val1_tRNA. tl_term_b0894_1_rib_RF2_2, no gene assigned.
- 23 RF1_mono + 23 RF3_mono.GDP + 23 Rrf_mono + rib_70_elo2_b0894_23_cplx <-> tl_term_b0894_23_rib_cplx. tl_term_b0894_23_rib1, no gene assigned.
- 23 GTP C10H12N5O14P3 + 46 H2O + tl_term_b0894_23_rib_cplx -> 23 EF-G.GDP + 23 EF-Tu.GDP + 23 RF1_mono_inact + 23 RF3_mono.GDP_inact + 23 Rrf_mono_inact + 23 b0894 [aa] + b0894_mRNA_2 + 23 GDP C10H12N5O11P2 + 69 H+ + 69 Phosphate + 23 rib_70 + 23 val1_tRNA. tl_term_b0894_23_rib2, no gene assigned.
- 23 RF2_mono + 23 RF3_mono.GDP + 23 Rrf_mono + rib_70_elo2_b0894_23_cplx <-> tl_term_b0894_23_rib_cplx2. tl_term_b0894_23_rib_RF2_1, no gene assigned.
- 23 GTP C10H12N5O14P3 + 46 H2O + tl_term_b0894_23_rib_cplx2 -> 23 EF-G.GDP + 23 EF-Tu.GDP + 23 RF2_mono_inact + 23 RF3_mono.GDP_inact + 23 Rrf_mono_inact + 23 b0894 [aa] + b0894_mRNA_2 + 23 GDP C10H12N5O11P2 + 69 H+ + 69 Phosphate + 23 rib_70 + 23 val1_tRNA. tl_term_b0894_23_rib_RF2_2, no gene assigned.
- 47 RF1_mono + 47 RF3_mono.GDP + 47 Rrf_mono + rib_70_elo2_b0894_47_cplx <-> tl_term_b0894_47_rib_cplx. tl_term_b0894_47_rib1, no gene assigned.
- 47 GTP C10H12N5O14P3 + 94 H2O + tl_term_b0894_47_rib_cplx -> 47 EF-G.GDP + 47 EF-Tu.GDP + 47 RF1_mono_inact + 47 RF3_mono.GDP_inact + 47 Rrf_mono_inact + 47 b0894 [aa] + b0894_mRNA_2 + 47 GDP C10H12N5O11P2 + 141 H+ + 141 Phosphate + 47 rib_70 + 47 val1_tRNA. tl_term_b0894_47_rib2, no gene assigned.
- 47 RF2_mono + 47 RF3_mono.GDP + 47 Rrf_mono + rib_70_elo2_b0894_47_cplx <-> tl_term_b0894_47_rib_cplx2. tl_term_b0894_47_rib_RF2_1, no gene assigned.
- 47 GTP C10H12N5O14P3 + 94 H2O + tl_term_b0894_47_rib_cplx2 -> 47 EF-G.GDP + 47 EF-Tu.GDP + 47 RF2_mono_inact + 47 RF3_mono.GDP_inact + 47 Rrf_mono_inact + 47 b0894 [aa] + b0894_mRNA_2 + 47 GDP C10H12N5O11P2 + 141 H+ + 141 Phosphate + 47 rib_70 + 47 val1_tRNA. tl_term_b0894_47_rib_RF2_2, no gene assigned.
- 12 RF1_mono + 12 RF3_mono.GDP + 12 Rrf_mono + rib_70_elo2_b0895_12_cplx <-> tl_term_b0895_12_rib_cplx. tl_term_b0895_12_rib1, no gene assigned.
- 12 GTP C10H12N5O14P3 + 24 H2O + tl_term_b0895_12_rib_cplx -> 12 EF-G.GDP + 12 EF-Tu.GDP + 12 RF1_mono_inact + 12 RF3_mono.GDP_inact + 12 Rrf_mono_inact + 12 b0895 [aa] + b0895_mRNA_2 + 12 GDP C10H12N5O11P2 + 36 H+ + 36 Phosphate + 12 rib_70 + 12 val1_tRNA. tl_term_b0895_12_rib2, no gene assigned.
- b0895_mRNA_2 -> b0895_mRNA_1 + b0895_min_slack + b0895_max_slack. b0895_CONV2, no gene assigned.
- RF1_mono + RF3_mono.GDP + Rrf_mono + rib_70_elo2_b0895_1_cplx <-> tl_term_b0895_1_rib_cplx. tl_term_b0895_1_rib1, no gene assigned.